One subsystem of Lactobacillus plantarum strain Nizo2029 (Tjmoutinho/Lactobacillus), a genome-scale metabolic model of Lactiplantibacillus plantarum: 6 reactions and 1 gene.
The model file names no subsystems; reactions are grouped by the subsystem or pathway that their identifiers have in BiGG, VMH, KEGG or MetaCyc, so a group may be only a fragment of its pathway.

- 4-Coumaroyl-CoA + Pelargonin <=> CoA + Pelargonidin 3-O-beta-D-glucoside 5-O-(6-coumaroyl-beta-D-glucoside) in the cytosol. hydroxycinnamoyl-CoA:anthocyanidin 3,5-diglucoside 5-O-glucoside-6'''-O-hydroxycinnamoyltransferase (EC 2.3.1.153), encoded by 1590_._231_._peg_._1785.
- Caffeoyl-CoA + Cyanin <=> CoA + Cyanidin 3-glucoside 5-caffeoylglucoside in the cytosol. hydroxycinnamoyl-CoA:anthocyanidin 3,5-diglucoside 5-O-glucoside-6'''-O-hydroxycinnamoyltransferase (EC 2.3.1.153), encoded by 1590_._231_._peg_._1785.
- Caffeoyl-CoA + Delphin <=> CoA + Delphinidin 3-glucoside 5-caffoyl-glucoside in the cytosol. hydroxycinnamoyl-CoA:anthocyanidin 3,5-diglucoside 5-O-glucoside-6'''-O-hydroxycinnamoyltransferase (EC 2.3.1.153), encoded by 1590_._231_._peg_._1785.
- 4-Coumaroyl-CoA + Delphin <=> CoA + Delphinidin 3-O-beta-D-glucoside 5-O-(6-coumaroyl-beta-D-glucoside) in the cytosol. hydroxycinnamoyl-CoA:anthocyanidin 3,5-diglucoside 5-O-glucoside-6'''-O-hydroxycinnamoyltransferase (EC 2.3.1.153), encoded by 1590_._231_._peg_._1785.
- Caffeoyl-CoA + Pelargonin <=> CoA + Pelargonidin 3-glucoside 5-caffeoylglucoside in the cytosol. hydroxycinnamoyl-CoA:anthocyanidin 3,5-diglucoside 5-O-glucoside-6'''-O-hydroxycinnamoyltransferase (EC 2.3.1.153), encoded by 1590_._231_._peg_._1785.
- 4-Coumaroyl-CoA + Cyanin <=> CoA + Cyanidin 3-O-beta-D-glucoside 5-O-(6-coumaroyl-beta-D-glucoside) in the cytosol. hydroxycinnamoyl-CoA:anthocyanidin 3,5-diglucoside 5-O-glucoside-6'''-O-hydroxycinnamoyltransferase (EC 2.3.1.153), encoded by 1590_._231_._peg_._1785.

Subsystem: Anthocyanin biosynthesis